A KEGG organism pathway
Organism: Salmonella enterica subsp. enterica serovar Typhimurium DT104 (Prokaryotes > Bacteria > Enterobacteria > Salmonella)
The steps and any description are KEGG's general ones. This genome's genes are matched to them by orthology.

Reactions:
* L-Glutamate => L-Glutamyl 5-phosphate. ATP + L-Glutamate <=> ADP + L-Glutamyl 5-phosphate (R00239, EC 2.7.2.11). Catalysed by glutamate 5-kinase: proB (DT104_03211).
* L-Glutamyl 5-phosphate => L-Glutamate 5-semialdehyde. L-Glutamate 5-semialdehyde + Orthophosphate + NADP+ <=> L-Glutamyl 5-phosphate + NADPH + H+ (R03313, EC 1.2.1.41). Catalysed by glutamate-5-semialdehyde dehydrogenase: proA (DT104_03221).

Name of this pathway: Carbapenem biosynthesis - Salmonella enterica subsp. enterica serovar Typhimurium DT104
KEGG pathway send00332
Class: Metabolism > Biosynthesis of other secondary metabolites

Carbapenems are broad-spectrum beta-lactam antibiotics, which are often considered as the antibiotics of last resort. A naturally occurring carbapenem, thienamycin, was first discovered in Streptomyces cattleya. This diagram shows how a simple carbapenem, carbapenem-3-carboxylate, is synthesized from malonyl-CoA and pyrroline-5-carboxylate. For structurally complex carbapenems, such as thienamycin, olivanic acid, epi-thienamycin and carbapenems of the OA-6129 group, uncertainty remains about the mechanism and timing for the inversion of the C-5 carbapenam bridgehead, the desaturation of the C-2/C-3 bond and the attachment of the C-2 and C-6 side chains.
